One subsystem of AGORA2 Enterococcus faecalis TX0017, a genome-scale metabolic model of Enterococcus faecalis TX0017, version 2.01: 3 reactions and 6 genes.

1. Trimetaphosphate hydrolase
   H2O + Trimetaphosphate <-> H+ + triphosphate(5-)  (cytosol)
   Genes: WP_002389647.1

2. triphosphoribosyl-dephospho-CoA synthase
   ATP + Dephospho-CoA + H+ <-> Adenine + 2-(5-triphosphoribosyl)-3-dephospho-CoA  (cytosol)
   Genes: WP_002358353.1 or HMPREF9500_RS10160 or HMPREF9500_RS14035 or WP_002356624.1

3. Peptide-methionine thioredoxin-disulfide S-oxidoreductase
   H2O + Peptide-L-methionine + Oxidized thioredoxin <-> Peptide-L-methionine (R)-S-oxide + Reduced thioredoxin  (cytosol)
   Genes: HMPREF9500_RS14650
   MetaNetX MNXR85179

Genes: WP_002389647.1, WP_002358353.1, HMPREF9500_RS10160, HMPREF9500_RS14035, WP_002356624.1, HMPREF9500_RS14650

Subsystem: Others